Glyoxylate and dicarboxylate metabolism in Carica papaya
Subsystem of Carica_papaya_SEED_model (dengxiao01/model_contorl), a genome-scale metabolic model of Carica papaya. It holds 15 reactions and 18 genes.
The model file names no subsystems; reactions are grouped by the subsystem or pathway that their identifiers have in BiGG, VMH, KEGG or MetaCyc, so a group may be only a fragment of its pathway.

reaction | equation | compartment | EC | gene rule | PMID
rxn00006_c0: hydrogen-peroxide:hydrogen-peroxide oxidoreductase | 2 H2O2 → 2 H2O + O2 | cytosol_0 | 1.11.1.21, 1.11.1.6 | evm.model.supercontig_75.61 or evm.model.supercontig_26.187 or evm.model.supercontig_6.340 | -
rxn00006_x0: hydrogen-peroxide:hydrogen-peroxide oxidoreductase | 2 H2O2 → 2 H2O + O2 | peroxisome_0 | 1.11.1.21, 1.11.1.6 | evm.model.supercontig_75.61 or evm.model.supercontig_26.187 or evm.model.supercontig_6.340 | -
rxn00333_x0: Glycolate oxygen 2 oxidoreductase x0 | O2 + Glycolate → H2O2 + Glyoxalate | peroxisome_0 | 1.1.3.15 | evm.model.supercontig_77.100 or evm.model.supercontig_17.9 or evm.model.supercontig_25.151 | -
rxn15045_x0: isocitrate glyoxylate lyase succinate forming x0 | D-threo-Isocitric acid ⇌ Succinate + Glyoxalate | peroxisome_0 | 4.1.3.1 | evm.model.supercontig_8.225 | -
rxn00371_c0: Formate:NAD+ oxidoreductase | NAD + Formate → NADH + CO2 | cytosol_0 | 1.17.1.9, 1.2.1.2 | evm.model.supercontig_39.91 | -
rxn00371_m0: Formate:NAD+ oxidoreductase | NAD + Formate → NADH + CO2 | mitochondria_0 | 1.17.1.9, 1.2.1.2 | evm.model.supercontig_39.91 | -
rxn00908_m0: glycine synthase | NAD + Glycine + Tetrahydrofolate → NADH + CO2 + NH3 + 5-10-Methylenetetrahydrofolate | mitochondria_0 | 1.4.4.2, 1.8.1.4, 2.1.2.10 | evm.model.supercontig_152.29 or evm.model.supercontig_146.65 or evm.model.supercontig_7.178 or (evm.model.supercontig_90.60 or evm.model.supercontig_135.6) | -
rxn00979_c0: glycolaldehyde:NAD+ oxidoreductase | H2O + NAD + Glycolaldehyde ⇌ NADH + 2 H+ + Glycolate | cytosol_0 | 1.2.1.21 | unknown gene | -
rxn00980_c0: 2-Phosphoglycolate phosphohydrolase | H2O + 2-Phosphoglycolate ⇌ Phosphate + Glycolate | cytosol_0 | 3.1.3.18 | evm.model.supercontig_88.41 or evm.model.supercontig_27.211 | -
rxn00980_n0: 2-Phosphoglycolate phosphohydrolase | H2O + 2-Phosphoglycolate ⇌ Phosphate + Glycolate | nucleus_0 | 3.1.3.18 | evm.model.supercontig_88.41 or evm.model.supercontig_27.211 | -
rxn02251_d0: D Ribulose 1 5 bisphosphate oxygenase d0 | O2 + D-Ribulose 1,5-bisphosphate → 2 H+ + 3-Phosphoglycerate + 2-Phosphoglycolate | stroma_0 | 4.1.1.-, 4.1.1.39 | evm.model.supercontig_1.38 or evm.model.supercontig_1.37 or evm.model.supercontig_282.14 | -
rxn00980_d0: 2-Phosphoglycolate phosphohydrolase | H2O + 2-Phosphoglycolate ⇌ Phosphate + Glycolate | stroma_0 | 3.1.3.18 | evm.model.supercontig_88.41 or evm.model.supercontig_27.211 | -
rxn00333_d0: Glycolate oxygen 2 oxidoreductase d0 | O2 + Glycolate → H2O2 + Glyoxalate | stroma_0 | 1.1.3.15 | evm.model.supercontig_77.100 or evm.model.supercontig_17.9 or evm.model.supercontig_25.151 | -
rxn02251_x0: D Ribulose 1 5 bisphosphate oxygenase x0 | O2 + D-Ribulose 1,5-bisphosphate → 2 H+ + 3-Phosphoglycerate + 2-Phosphoglycolate | peroxisome_0 | 4.1.1.-, 4.1.1.39 | evm.model.supercontig_1.38 or evm.model.supercontig_1.37 or evm.model.supercontig_282.14 | -
rxn15045_c0: isocitrate glyoxylate lyase succinate forming | D-threo-Isocitric acid ⇌ Succinate + Glyoxalate | cytosol_0 | 4.1.3.1 | evm.model.supercontig_8.225 | -

Genes: evm.model.supercontig_75.61, evm.model.supercontig_26.187, evm.model.supercontig_6.340, evm.model.supercontig_77.100, evm.model.supercontig_17.9, evm.model.supercontig_25.151, evm.model.supercontig_39.91, evm.model.supercontig_152.29, evm.model.supercontig_146.65, evm.model.supercontig_7.178, evm.model.supercontig_90.60, evm.model.supercontig_135.6, evm.model.supercontig_88.41, evm.model.supercontig_27.211, evm.model.supercontig_1.38, evm.model.supercontig_1.37, evm.model.supercontig_282.14, evm.model.supercontig_8.225